Dioxin degradation in Nocardiopsis alba (strain ATCC BAA-2165 / BE74)
Subsystem of Path2Models BMID000000142465, a genome-scale metabolic model of Nocardiopsis alba (strain ATCC BAA-2165 / BE74). It holds 4 reactions and 1 gene.
The model assigns no subsystems; reactions are grouped by the KEGG pathway of their KEGG reaction, so a group may be only a fragment of its pathway. Arrows are two-way because the pipeline did not curate directions.

- H(+) + NADH(2-) + biphenyl + dioxygen <-> (1S,2R)-3-phenylcyclohexa-3,5-diene-1,2-diol + NAD(+) in the intracellular. biphenyl,NADH2:oxygen oxidoreductase (2,3-hydroxylating) (EC 1.14.12.18), encoded by B005_5504.
- H(+) + biphenyl + dioxygen + NADPH <-> (1S,2R)-3-phenylcyclohexa-3,5-diene-1,2-diol + NADP(+) in the intracellular. biphenyl,NADH:oxygen oxidoreductase (2,3-hydroxylating) (EC 1.14.12.18), encoded by B005_5504.
- H(+) + dioxygen + NADPH + 4-chlorobiphenyl <-> NADP(+) + (1S,2R)-3-(4-chlorophenyl)cyclohexa-3,5-diene-1,2-diol in the intracellular. R05262 (EC 1.14.12.18), encoded by B005_5504.
- H(+) + NADH(2-) + dioxygen + 4-chlorobiphenyl <-> (1S,2R)-3-(4-chlorophenyl)cyclohexa-3,5-diene-1,2-diol + NAD(+) in the intracellular. biphenyl,NADH:oxygen oxidoreductase (2,3-hydroxylating) (EC 1.14.12.18), encoded by B005_5504.